One subsystem of C_difficile_630 (cumbof/muODE), a genome-scale metabolic model of an organism or community that the file does not name: 4 reactions and 3 genes.

1. L-threonine acetaldehyde-lyase (glycine-forming), EC 4.1.2.48, 4.1.2.5
   L-Threonine -> Acetaldehyde + Glycine  (cytosol)
   Genes: NC_009089_1_2686

2. L-Allothreonine acetaldehyde-lyase, EC 4.1.2.48, 4.1.2.5
   L-Allothreonine <-> Acetaldehyde + Glycine  (cytosol)
   Genes: NC_009089_1_2686

3. acetaldehyde:NAD+ oxidoreductase (CoA-acetylating), EC 1.2.1.10
   NAD + CoA + Acetaldehyde <-> H+ + NADH + Acetyl-CoA  (cytosol)
   Genes: NC_009089_1_3079 or NC_009089_1_347

4. butanal:NAD+ oxidoreductase (CoA-acylating), EC 1.2.1.57
   NAD + CoA + Butanal <-> H+ + NADH + Butyryl-CoA  (cytosol)
   Genes: NC_009089_1_3079 or NC_009089_1_347

Subsystem: L-threonine degradation IV